blankName (saracardoso/Metabolic_Models): Peptide metabolism (part 2 of 2)
Organism: Homo sapiens
242 reactions.

124. Metabolism (Formation/Degradation) of LysArgLeu
   H+ + 2 H2O + Lysyl-Arginyl-Leucine -> arginine + leucine + lysine  (cytosol) Closed in the default model.

125. Metabolism (Formation/Degradation) of LysCysHis
   2 H2O + Lysyl-Cysteinyl-Histidine -> cysteine + histidine + lysine  (cytosol) Closed in the default model.

126. Metabolism (Formation/Degradation) of LysGlnPhe
   2 H2O + Lysyl-Glutaminyl-Phenylalanine -> glutamine + lysine + phenylalanine  (cytosol) Closed in the default model.

127. Metabolism (Formation/Degradation) of LysGluGlu
   2 H2O + Lysyl-Glutamyl-Glutamate -> 2 glutamate + lysine  (cytosol) Closed in the default model.

128. Metabolism (Formation/Degradation) of LysLysLys
   2 H2O + Lysyl-Lysyl-Lysine -> 3 lysine  (cytosol) Closed in the default model.

129. Metabolism (Formation/Degradation) of LysPheIle
   2 H2O + Lysyl-Phenylalanyl-Isoleucine -> isoleucine + lysine + phenylalanine  (cytosol) Closed in the default model.

130. Metabolism (Formation/Degradation) of LysTrpArg
   2 H2O + Lysyl-Tryptophanyl-Arginine -> arginine + lysine + tryptophan  (cytosol) Closed in the default model.

131. Metabolism (Formation/Degradation) of LystyrIle
   2 H2O + Lysyl-Tyrosyl-Isoleucine -> isoleucine + lysine + tyrosine  (cytosol) Closed in the default model.

132. Metabolism (Formation/Degradation) of LysValPhe
   2 H2O + Lysyl-Valyl-Phenylalanine -> lysine + phenylalanine + valine  (cytosol) Closed in the default model.

133. Metabolism (Formation/Degradation) of LysValTrp
   2 H2O + Lysyl-Valyl-Tryptophan -> lysine + tryptophan + valine  (cytosol) Closed in the default model.

134. Metabolism (Formation/Degradation) of MetArgLeu
   2 H2O + Methionyl-Arginyl-Leucine -> arginine + leucine + methionine  (cytosol) Closed in the default model.

135. Metabolism (Formation/Degradation) of MetAsntyr
   2 H2O + Methionyl-Asparaginyl-Tyrosine -> asparagine + methionine + tyrosine  (cytosol) Closed in the default model.

136. Metabolism (Formation/Degradation) of MetGlntyr
   2 H2O + Methionyl-Glutaminyl-Tyrosine -> glutamine + methionine + tyrosine  (cytosol) Closed in the default model.

137. Metabolism (Formation/Degradation) of MetGlyArg
   2 H2O + Methionyl-Glycyl-Arginine -> arginine + glycine + methionine  (cytosol) Closed in the default model.

138. Metabolism (Formation/Degradation) of MetHisLys
   2 H2O + Methionyl-Histidyl-Lysine -> histidine + lysine + methionine  (cytosol) Closed in the default model.

139. Metabolism (Formation/Degradation) of MetMetIle
   2 H2O + Methionyl-Methionyl-Isoleucine -> isoleucine + 2 methionine  (cytosol) Closed in the default model.

140. Metabolism (Formation/Degradation) of MetPheArg
   2 H2O + Methionyl-Phenylalanyl-Arginine -> arginine + methionine + phenylalanine  (cytosol) Closed in the default model.

141. Metabolism (Formation/Degradation) of MetTrpPhe
   2 H2O + Methionyl-Tryptophanyl-Phenylalanine -> methionine + phenylalanine + tryptophan  (cytosol) Closed in the default model.

142. Metabolism (Formation/Degradation) of PheAsnMet
   2 H2O + Phenylalanyl-Asparaginyl-Methionine -> asparagine + methionine + phenylalanine  (cytosol) Closed in the default model.

143. Metabolism (Formation/Degradation) of PheAsp
   H2O + Phenylalanyl-Aspartate -> aspartate + phenylalanine  (cytosol) Closed in the default model.

144. Metabolism (Formation/Degradation) of PheGlnPhe
   2 H2O + Phenylalanyl-Glutaminyl-Phenylalanine -> glutamine + 2 phenylalanine  (cytosol) Closed in the default model.

145. Metabolism (Formation/Degradation) of PheLeu
   H2O + Phenylalanyl-Leucine -> leucine + phenylalanine  (cytosol) Closed in the default model.

146. Metabolism (Formation/Degradation) of PheLeuAsp
   2 H2O + Phenylalanyl-Leucyl-Aspartate -> aspartate + leucine + phenylalanine  (cytosol) Closed in the default model.

147. Metabolism (Formation/Degradation) of PheLeuHis
   2 H2O + Phenylalanyl-Leucyl-Histidine -> histidine + leucine + phenylalanine  (cytosol) Closed in the default model.

148. Metabolism (Formation/Degradation) of PheLysAla
   2 H2O + Phenylalanyl-Lysyl-Alanine -> alanine + lysine + phenylalanine  (cytosol) Closed in the default model.

149. Metabolism (Formation/Degradation) of PheLysPro
   2 H2O + Phenylalanyl-Lysyl-Proline -> lysine + phenylalanine + proline  (cytosol) Closed in the default model.

150. Metabolism (Formation/Degradation) of PhePhe
   H2O + Phenylalanyl-Phenylalanine -> 2 phenylalanine  (cytosol) Closed in the default model.

151. Metabolism (Formation/Degradation) of PhePheAsn
   2 H2O + Phenylalanyl-Phenylalaninyl-Asparagine -> asparagine + 2 phenylalanine  (cytosol) Closed in the default model.

152. Metabolism (Formation/Degradation) of PhePheThr
   2 H2O + Phenylalanyl-Phenylalaninyl-Threonine -> 2 phenylalanine + threonine  (cytosol) Closed in the default model.

153. Metabolism (Formation/Degradation) of PheProArg
   2 H2O + Phenylalanyl-Prolyl-Arginine -> arginine + phenylalanine + proline  (cytosol) Closed in the default model.

154. Metabolism (Formation/Degradation) of PheSerTrp
   2 H2O + Phenylalanyl-Seryl-Tryptophan -> phenylalanine + serine + tryptophan  (cytosol) Closed in the default model.

155. Metabolism (Formation/Degradation) of PheThrLys
   2 H2O + Phenylalanyl-Threonyl-Lysine -> lysine + phenylalanine + threonine  (cytosol) Closed in the default model.

156. Metabolism (Formation/Degradation) of PheTrpLeu
   2 H2O + Phenylalanyl-Tryptophanyl-Leucine -> leucine + phenylalanine + tryptophan  (cytosol) Closed in the default model.

157. Metabolism (Formation/Degradation) of Phetyr
   H2O + Phenylalanyl-Tyrosine -> phenylalanine + tyrosine  (cytosol) Closed in the default model.

158. Metabolism (Formation/Degradation) of PhetyrGln
   2 H2O + Phenylalanyl-Tyrosinyl-Glutamine -> glutamine + phenylalanine + tyrosine  (cytosol) Closed in the default model.

159. Metabolism (Formation/Degradation) of PhetyrLys
   2 H2O + Phenylalanyl-Tyrosinyl-Lysine -> lysine + phenylalanine + tyrosine  (cytosol) Closed in the default model.

160. Metabolism (Formation/Degradation) of ProArgAsp
   2 H2O + Prolyl-Arginyl-Aspartate -> arginine + aspartate + proline  (cytosol) Closed in the default model.

161. Metabolism (Formation/Degradation) of ProArgCys
   2 H2O + Prolyl-Arginyl-Cysteine -> arginine + cysteine + proline  (cytosol) Closed in the default model.

162. Metabolism (Formation/Degradation) of ProAsnCys
   2 H2O + Prolyl-Asparaginyl-Cysteine -> asparagine + cysteine + proline  (cytosol) Closed in the default model.

163. Metabolism (Formation/Degradation) of ProCys
   H2O + Prolyl-Cysteine -> cysteine + proline  (cytosol) Closed in the default model.

164. Metabolism (Formation/Degradation) of ProGlnPro
   2 H2O + Prolyl-Glutaminyl-Proline -> glutamine + 2 proline  (cytosol) Closed in the default model.

165. Metabolism (Formation/Degradation) of ProGluLys
   2 H2O + Prolyl-Glutamatsyl-Lysine -> glutamate + lysine + proline  (cytosol) Closed in the default model.

166. Metabolism (Formation/Degradation) of ProHis
   H2O + Prolyl-Histidine -> histidine + proline  (cytosol) Closed in the default model.

167. Metabolism (Formation/Degradation) of ProHistyr
   2 H2O + Prolyl-Histidyl-Tyrosine -> H+ + histidine + proline + tyrosine  (cytosol) Closed in the default model.

168. Metabolism (Formation/Degradation) of ProLeuArg
   2 H2O + Prolyl-Leucyl-Arginine -> arginine + leucine + proline  (cytosol) Closed in the default model.

169. Metabolism (Formation/Degradation) of ProLysPro
   2 H2O + Prolyl-Lysyl-Proline -> lysine + 2 proline  (cytosol) Closed in the default model.

170. Metabolism (Formation/Degradation) of ProPhe
   H2O + Prolyl-Phenylalanine -> phenylalanine + proline  (cytosol) Closed in the default model.

171. Metabolism (Formation/Degradation) of ProProArg
   2 H2O + Prolyl-Prolyl-Arginine -> arginine + 2 proline  (cytosol) Closed in the default model.

172. Metabolism (Formation/Degradation) of ProTrpLys
   2 H2O + Prolyl-Tryptophanyl-Lysine -> lysine + proline + tryptophan  (cytosol) Closed in the default model.

173. Metabolism (Formation/Degradation) of ProTrpThr
   2 H2O + Prolyl-Tryptophanyl-Threonine -> proline + threonine + tryptophan  (cytosol) Closed in the default model.

174. Metabolism (Formation/Degradation) of ProValGln
   2 H2O + Prolyl-Valyl-Glutamine -> glutamine + proline + valine  (cytosol) Closed in the default model.

175. Metabolism (Formation/Degradation) of SerArgAla
   2 H2O + Seryl-Arginyl-Alanine -> alanine + arginine + serine  (cytosol) Closed in the default model.

176. Metabolism (Formation/Degradation) of SerArgTrp
   2 H2O + Seryl-Arginyl-Tryptophan -> arginine + serine + tryptophan  (cytosol) Closed in the default model.

177. Metabolism (Formation/Degradation) of SerCysArg
   2 H2O + Seryl-Cysteinyl-Arginine -> arginine + cysteine + serine  (cytosol) Closed in the default model.

178. Metabolism (Formation/Degradation) of SerLysHis
   2 H2O + Seryl-Lysyl-Histidine -> histidine + lysine + serine  (cytosol) Closed in the default model.

179. Metabolism (Formation/Degradation) of SerPheLys
   2 H2O + Seryl-Phenylalanyl-Lysine -> lysine + phenylalanine + serine  (cytosol) Closed in the default model.

180. Metabolism (Formation/Degradation) of SerTrpHis
   2 H2O + Seryl-Tryptophanyl-Histidine -> histidine + serine + tryptophan  (cytosol) Closed in the default model.

181. Metabolism (Formation/Degradation) of ThrArgtyr
   2 H2O + Threonyl-Arginyl-Tyrosine -> arginine + threonine + tyrosine  (cytosol) Closed in the default model.

182. Metabolism (Formation/Degradation) of ThrAsntyr
   2 H2O + Threonyl-Asparaginyl-Tyrosine -> asparagine + threonine + tyrosine  (cytosol) Closed in the default model.

183. Metabolism (Formation/Degradation) of ThrGlnGlu
   2 H2O + Threonyl-Glutaminyl-Glutamate -> glutamate + glutamine + threonine  (cytosol) Closed in the default model.

184. Metabolism (Formation/Degradation) of ThrGlntyr
   2 H2O + Threonyl-Glutaminyl-Tyrosine -> glutamine + threonine + tyrosine  (cytosol) Closed in the default model.

185. Metabolism (Formation/Degradation) of ThrHisHis
   2 H2O + Threonyl-Histidinyl-Histidine -> 2 histidine + threonine  (cytosol) Closed in the default model.

186. Metabolism (Formation/Degradation) of ThrIleArg
   2 H2O + Threonyl-Isoleucyl-Arginine -> arginine + isoleucine + threonine  (cytosol) Closed in the default model.

187. Metabolism (Formation/Degradation) of ThrMetArg
   2 H2O + Threonyl-Methionyl-Arginine -> arginine + methionine + threonine  (cytosol) Closed in the default model.

188. Metabolism (Formation/Degradation) of ThrPheArg
   2 H2O + Threonyl-Phenylalanyl-Arginine -> arginine + phenylalanine + threonine  (cytosol) Closed in the default model.

189. Metabolism (Formation/Degradation) of ThrSerArg
   2 H2O + Threonyl-Seryl-Arginine -> arginine + serine + threonine  (cytosol) Closed in the default model.

190. Metabolism (Formation/Degradation) of ThrThrArg
   2 H2O + Threonyl-Threonyl-Arginine -> arginine + 2 threonine  (cytosol) Closed in the default model.

191. Metabolism (Formation/Degradation) of ThrtyrMet
   2 H2O + Threonyl-Tyrosyl-Methionine -> methionine + threonine + tyrosine  (cytosol) Closed in the default model.

192. Metabolism (Formation/Degradation) of TrpAlaPro
   2 H2O + Tryptophanyl-Alanyl-Proline -> alanine + proline + tryptophan  (cytosol) Closed in the default model.

193. Metabolism (Formation/Degradation) of TrpArgAla
   2 H2O + Tryptophanyl-Arginyl-Alanine -> alanine + arginine + tryptophan  (cytosol) Closed in the default model.

194. Metabolism (Formation/Degradation) of TrpAspAsp
   2 H2O + Tryptophanyl-Aspartyl-Aspartate -> 2 aspartate + tryptophan  (cytosol) Closed in the default model.

195. Metabolism (Formation/Degradation) of TrpGlnGln
   2 H2O + Tryptophanyl-Glutaminyl-Glutamine -> 2 glutamine + tryptophan  (cytosol) Closed in the default model.

196. Metabolism (Formation/Degradation) of TrpGluGly
   2 H2O + Tryptophanyl-Glutamyl-Glycine -> glutamate + glycine + tryptophan  (cytosol) Closed in the default model.

197. Metabolism (Formation/Degradation) of TrpGluLeu
   2 H2O + Tryptophanyl-Glutamyl-Leucine -> glutamate + leucine + tryptophan  (cytosol) Closed in the default model.

198. Metabolism (Formation/Degradation) of TrpGluPro
   2 H2O + Tryptophanyl-Glutamyl-Proline -> glutamate + proline + tryptophan  (cytosol) Closed in the default model.

199. Metabolism (Formation/Degradation) of TrpGlutyr
   2 H2O + Tryptophanyl-Glutamyl-Tyrosine -> glutamate + tryptophan + tyrosine  (cytosol) Closed in the default model.

200. Metabolism (Formation/Degradation) of TrpGlyVal
   2 H2O + Tryptophanyl-Glycyl-Valine -> glycine + tryptophan + valine  (cytosol) Closed in the default model.

201. Metabolism (Formation/Degradation) of TrpHisMet
   2 H2O + Tryptophanyl-Histidyl-Methionine -> histidine + methionine + tryptophan  (cytosol) Closed in the default model.

202. Metabolism (Formation/Degradation) of TrpIleLys
   2 H2O + Tryptophanyl-Isoleucyl-Lysine -> isoleucine + lysine + tryptophan  (cytosol) Closed in the default model.

203. Metabolism (Formation/Degradation) of TrpIleTrp
   2 H2O + Tryptophanyl-Isoleucyl-Tryptophan -> isoleucine + 2 tryptophan  (cytosol) Closed in the default model.

204. Metabolism (Formation/Degradation) of TrpLeuVal
   2 H2O + Tryptophanyl-Leucyl-Valine -> leucine + tryptophan + valine  (cytosol) Closed in the default model.

205. Metabolism (Formation/Degradation) of TrpLys
   H2O + Tryptophanyl-Lysine -> lysine + tryptophan  (cytosol) Closed in the default model.

206. Metabolism (Formation/Degradation) of TrpMetArg
   2 H2O + Tryptophanyl-Methionyl-Arginine -> arginine + methionine + tryptophan  (cytosol) Closed in the default model.

207. Metabolism (Formation/Degradation) of TrpMetVal
   2 H2O + Tryptophanyl-Methionyl-Valine -> methionine + tryptophan + valine  (cytosol) Closed in the default model.

208. Metabolism (Formation/Degradation) of TrpPhe
   H2O + Tryptophanyl-Phenylalanine -> phenylalanine + tryptophan  (cytosol) Closed in the default model.

209. Metabolism (Formation/Degradation) of TrpProLeu
   2 H2O + Tryptophanyl-Prolyl-Leucine -> leucine + proline + tryptophan  (cytosol) Closed in the default model.

210. Metabolism (Formation/Degradation) of TrpProVal
   2 H2O + Tryptophanyl-Prolyl-Valine -> proline + tryptophan + valine  (cytosol) Closed in the default model.

211. Metabolism (Formation/Degradation) of TrpSertyr
   2 H2O + Tryptophanyl-Seryl-Tyrosine -> serine + tryptophan + tyrosine  (cytosol) Closed in the default model.

212. Metabolism (Formation/Degradation) of TrpThrGlu
   2 H2O + Tryptophanyl-Threonyl-Glutamate -> glutamate + threonine + tryptophan  (cytosol) Closed in the default model.

213. Metabolism (Formation/Degradation) of TrpThrIle
   2 H2O + Tryptophanyl-Threonyl-Isoleucine -> isoleucine + threonine + tryptophan  (cytosol) Closed in the default model.

214. Metabolism (Formation/Degradation) of TrpThrtyr
   2 H2O + Tryptophanyl-Threonyl-Tyrosine -> threonine + tryptophan + tyrosine  (cytosol) Closed in the default model.

215. Metabolism (Formation/Degradation) of TrptyrGln
   2 H2O + Tryptophanyl-Tyrosyl-Glutamine -> glutamine + tryptophan + tyrosine  (cytosol) Closed in the default model.

216. Metabolism (Formation/Degradation) of Trptyrtyr
   2 H2O + Tryptophanyl-Tyrosyl-Tyrosine -> tryptophan + 2 tyrosine  (cytosol) Closed in the default model.

217. Metabolism (Formation/Degradation) of TrpValAsp
   2 H2O + Tryptophanyl-Valyl-Aspartate -> aspartate + tryptophan + valine  (cytosol) Closed in the default model.

218. Metabolism (Formation/Degradation) of TyrAla
   H2O + Tyrosyl-Alanine -> alanine + tyrosine  (cytosol) Closed in the default model.

219. Metabolism (Formation/Degradation) of TyrAlaPhe
   2 H2O + Tyrosyl-Alaninyl-Phenylalanine -> alanine + phenylalanine + tyrosine  (cytosol) Closed in the default model.

220. Metabolism (Formation/Degradation) of TyrArgGlu
   2 H2O + Tyrosyl-Arginyl-Glutamate -> arginine + glutamate + tyrosine  (cytosol) Closed in the default model.

221. Metabolism (Formation/Degradation) of TyrArgSer
   2 H2O + Tyrosyl-Arginyl-Serine -> arginine + serine + tyrosine  (cytosol) Closed in the default model.

222. Metabolism (Formation/Degradation) of TyrAspArg
   2 H2O + Tyrosyl-Aspartyl-Arginine -> arginine + aspartate + tyrosine  (cytosol) Closed in the default model.

223. Metabolism (Formation/Degradation) of TyrCysGly
   2 H2O + Tyrosyl-Cysteinyl-Glycine -> cysteine + glycine + tyrosine  (cytosol) Closed in the default model.

224. Metabolism (Formation/Degradation) of TyrCysThr
   2 H2O + Tyrosyl-Cysteinyl-Threonine -> cysteine + threonine + tyrosine  (cytosol) Closed in the default model.

225. Metabolism (Formation/Degradation) of TyrGlu
   H2O + Tyrosyl-Glutamate -> glutamate + tyrosine  (cytosol) Closed in the default model.

226. Metabolism (Formation/Degradation) of TyrLeuArg
   2 H2O + Tyrosyl-Leucyl-Arginine -> arginine + leucine + tyrosine  (cytosol) Closed in the default model.

227. Metabolism (Formation/Degradation) of TyrPhetyr
   2 H2O + Tyrosyl-Phenylalanyl-Tyrosine -> phenylalanine + 2 tyrosine  (cytosol) Closed in the default model.

228. Metabolism (Formation/Degradation) of TyrThr
   H2O + Tyrosyl-Threonine -> threonine + tyrosine  (cytosol) Closed in the default model.

229. Metabolism (Formation/Degradation) of TyrTrpPhe
   2 H2O + Tyrosyl-Tryptophanyl-Phenylalanine -> phenylalanine + tryptophan + tyrosine  (cytosol) Closed in the default model.

230. Metabolism (Formation/Degradation) of Tyrtyr
   H2O + Tyrosyl-Tyrosine -> 2 tyrosine  (cytosol) Closed in the default model.

231. Metabolism (Formation/Degradation) of TyrValMet
   2 H2O + Tyrosyl-Valyl-Methionine -> methionine + tyrosine + valine  (cytosol) Closed in the default model.

232. Metabolism (Formation/Degradation) of ValArgGly
   2 H2O + Valyl-Arginyl-Glycine -> arginine + glycine + valine  (cytosol) Closed in the default model.

233. Metabolism (Formation/Degradation) of ValHisAsn
   2 H2O + Valyl-Histidyl-Asparagine -> asparagine + histidine + valine  (cytosol) Closed in the default model.

234. Metabolism (Formation/Degradation) of ValLeuPhe
   2 H2O + Valyl-Leucyl-Phenylalanine -> leucine + phenylalanine + valine  (cytosol) Closed in the default model.

235. Metabolism (Formation/Degradation) of ValLystyr
   2 H2O + Valyl-Lysyl-Tyrosine -> lysine + tyrosine + valine  (cytosol) Closed in the default model.

236. Metabolism (Formation/Degradation) of ValPheArg
   2 H2O + Valyl-Phenylalanyl-Arginine -> arginine + phenylalanine + valine  (cytosol) Closed in the default model.

237. Metabolism (Formation/Degradation) of ValProTrp
   2 H2O + Valyl-Prolyl-Tryptophan -> proline + tryptophan + valine  (cytosol) Closed in the default model.

238. Metabolism (Formation/Degradation) of ValSerArg
   2 H2O + Valyl-Seryl-Arginine -> arginine + serine + valine  (cytosol) Closed in the default model.

239. Metabolism (Formation/Degradation) of ValTrpPhe
   2 H2O + Valyl-Tryptophanyl-Phenylalanine -> phenylalanine + tryptophan + valine  (cytosol) Closed in the default model.

240. Metabolism (Formation/Degradation) of ValTrpVal
   2 H2O + Valyl-Tryptophanyl-Valine -> tryptophan + 2 valine  (cytosol) Closed in the default model.

241. Metabolism (Formation/Degradation) of ValVal
   H2O + Valyl-Valine -> 2 valine  (cytosol) Closed in the default model.

242. Metabolism (Formation/Degradation) of TrpGlyAsp
   2 H2O + Tryptophanyl-Glycyl-Aspartate -> aspartate + glycine + tryptophan  (cytosol) Closed in the default model.